Mada106 (Talon-Jost/SynCom): glycerol-3-phosphate to hydrogen peroxide electron transport
Organism: an organism or community that the file does not name
7 reactions.

reaction | equation | compartment | EC | gene rule | PMID
rxn05739_c0: glycerol-3-phosphate dehydrogenase (menaquinone 7) | Glycerol-3-phosphate + Menaquinone 7 → Glycerone-phosphate + mql7 | cytosol | 1.1.5.3 | - | -
rxn08556_c0: sn-glycerol 3-phosphate:ubiquinone-8 oxidoreductase | Glycerol-3-phosphate + Ubiquinone-8 → Glycerone-phosphate + Ubiquinol-8 | cytosol | 1.1.5.3 | - | -
rxn08557_c0: glycerol-3-phosphate dehydrogenase (menaquinone-8) | Glycerol-3-phosphate + Menaquinone 8 → Glycerone-phosphate + Menaquinol 8 | cytosol | 1.1.5.3 | - | -
rxn08558_c0: anaerobic glycerol-3-phosphate dehydrogenase | Glycerol-3-phosphate + 2-Demethylmenaquinone 8 → Glycerone-phosphate + 2-Demethylmenaquinol 8 | cytosol | 1.1.5.3 | - | -
rxn13709_c0: glycerol-3-phosphate dehydrogenase (methylmenaquinone 7) | Glycerol-3-phosphate + methylmenaquinone 7 → Glycerone-phosphate + methymenaquinol 7 | cytosol | 1.1.5.3 | - | -
rxn14017_c0: sn-glycerol 3-phosphate:ubiquinone oxidoreductase | Glycerol-3-phosphate + Q → Glycerone-phosphate + QH2 | cytosol | 1.1.5.3 | - | -
rxn14229_c0: sn-glycerol 3-phosphate:quinone oxidoreductase | Glycerol-3-phosphate + Chinone → Glycerone-phosphate + Quinol | cytosol | 1.1.5.3 | - | -